One subsystem of 1328.24 (emmamglass/Bacterial_Pathogens_GENRE_Database), a genome-scale metabolic model of Streptococcus anginosus: 10 reactions and 14 genes.
The model file names no subsystems; reactions are grouped by the subsystem or pathway that their identifiers have in BiGG, VMH, KEGG or MetaCyc, so a group may be only a fragment of its pathway.
Identifiers like sst:SSUST3_0784 are KEGG genes, often of other species, which seem to stand in for this genome's matching genes.

reaction | equation | compartment | EC | gene rule | PMID
N-Succinyl-LL-2,6-diaminoheptanedioate amidohydrolase | N-Succinyl-L-2,6-diaminopimelate + H2O <-> Succinate + LL-2,6-Diaminopimelate | cytosol | 3.5.1.18 | sst:SSUST3_0784 or lcy:LC20004_04270 or stc:str1127 or sans:DK43_02485 | -
N6-Acetyl-LL-2,6-diaminoheptanedioate amidohydrolase | N-acetyl-LL-2,6-diaminopimelate + H2O <-> LL-2,6-Diaminopimelate + Acetate | cytosol | 3.5.1.47 | sans:DK43_09215 | -
LL-2,6-Diaminoheptanedioate 2-epimerase | LL-2,6-Diaminopimelate <-> meso-2,6-Diaminopimelate | cytosol | 5.1.1.7 | - | -
DAP-decarboxylase | meso-2,6-Diaminopimelate + H+ -> L-Lysine + CO2 | cytosol | 4.1.1.20 | sans:DK43_02820 | -
UDP-N-acetylmuramoyl-L-alanyl-D-glutamyl-meso-2,6-diaminopimeloyl-D-alanyl-D-alanine synthetase | Ala-Ala + UDP-N-acetylmuramoyl-L-alanyl-D-gamma-glutamyl-meso-2-6-diaminopimelate + ATP <-> UDP-N-acetylmuramoyl-L-alanyl-D-glutamyl-6-carboxy-L-lysyl-D-alanyl- D-alanine + ADP + Phosphate + H+ | cytosol | 6.3.2.10, 6.3.2.15 | sans:DK43_03100 or slac:SKTS_14590 or halk:CUU95_12670 | -
(S)-2,3,4,5-tetrahydropyridine-2,6-dicarboxylate:NAD(P)+ oxidoreductase | tetrahydrodipicolinate + NAD <-> Dihydrodipicolinate + NADH + H+ | cytosol | 1.3.1.26 | sans:DK43_04270 | -
(S)-2,3,4,5-tetrahydropyridine-2,6-dicarboxylate:NAD(P)+ oxidoreductase | NADP + tetrahydrodipicolinate <-> NADPH + H+ + Dihydrodipicolinate | cytosol | 1.3.1.26 | sans:DK43_04270 | -
Succinyl-Coa:2,3,4,5-Tetrahydropyridine-2,6-Dicarboxylate N-Succinyltransferase | H2O + Succinyl-CoA + tetrahydrodipicolinate <-> N-Succinyl-L-2-amino-6-oxopimelate + CoA | cytosol | 2.3.1.117 | sans:DK43_09220 | -
Acetyl-L,L-diaminopimelate aminotransferase | 2-Oxoglutarate + N-acetyl-LL-2,6-diaminopimelate <-> L-2-Acetamido-6-oxopimelate + L-Glutamate | cytosol | 2.6.1.- | sans:DK43_09960 | -
2-Aminoadipic Aminotransferase | L-2-Aminoadipate + 2-Oxoglutarate <-> 2-Oxoadipate + L-Glutamate | cytosol | 2.6.1.39 | psor:RSJ16_02955 or cbv:U729_3043 | -

Genes: sst:SSUST3_0784, lcy:LC20004_04270, stc:str1127, sans:DK43_02485, sans:DK43_03100, slac:SKTS_14590, halk:CUU95_12670, sans:DK43_02820, sans:DK43_09215, sans:DK43_04270, sans:DK43_09220, sans:DK43_09960, psor:RSJ16_02955, cbv:U729_3043

Subsystem: Lysine biosynthesis